A KEGG organism pathway
Organism: Mycobacterium avium subsp. paratuberculosis E1 (Prokaryotes > Bacteria > Actinomycetota > Mycobacterium)
Projected from a reference pathway through KEGG orthologs, so not all of it need apply to this organism.

Reactions
* 1,2-Dichloroethane => 2-Chloroethanol. 1,2-Dichloroethane + H2O <=> 2-Chloroethanol + Hydrochloric acid (R05284, EC 3.8.1.5). Catalysed by haloalkane dehalogenase: RC58_08840, RC58_17510.
* Chloroacetaldehyde => Chloroacetic acid. Chloroacetaldehyde + NAD+ + H2O <=> Chloroacetic acid + NADH + H+ (R05286, EC 1.2.1.3). Catalysed by aldehyde dehydrogenase (NAD+): RC58_00520, RC58_00975, RC58_01240, RC58_06115, RC58_07375, RC58_15390, RC58_16195.
* Chloroacetic acid => Glycolate. Chloroacetic acid + H2O <=> Glycolate + Hydrochloric acid (R05287, EC 3.8.1.2). Catalysed by 2-haloacid dehalogenase: RC58_10480.
* trans-1,3-Dichloropropene => trans-3-Chloro-2-propene-1-ol. trans-1,3-Dichloropropene + H2O <=> trans-3-Chloro-2-propene-1-ol + Hydrochloric acid (R05367, EC 3.8.1.5). Catalysed by haloalkane dehalogenase: RC58_08840, RC58_17510.
* trans-3-Chloro-2-propene-1-ol => trans-3-Chloroallyl aldehyde. trans-3-Chloro-2-propene-1-ol + NAD+ <=> trans-3-Chloroallyl aldehyde + NADH + H+ (R05233, EC 1.1.1.1). Catalysed by S-(hydroxymethyl)glutathione dehydrogenase / alcohol dehydrogenase: RC58_16230; alcohol dehydrogenase, propanol-preferring: RC58_11280.
* trans-3-Chloroallyl aldehyde => trans-3-Chloroacrylic acid. trans-3-Chloroallyl aldehyde + H2O <=> trans-3-Chloroacrylic acid + 2 H+ (R05237, EC 1.2.1.3). Catalysed by aldehyde dehydrogenase (NAD+): RC58_00520, RC58_00975, RC58_01240, RC58_06115, RC58_07375, RC58_15390, RC58_16195.
* cis-1,3-Dichloropropene => cis-3-Chloro-2-propene-1-ol. cis-1,3-Dichloropropene + H2O <=> cis-3-Chloro-2-propene-1-ol + Hydrochloric acid (R05368, EC 3.8.1.5). Catalysed by haloalkane dehalogenase: RC58_08840, RC58_17510.
* cis-3-Chloro-2-propene-1-ol => cis-3-Chloroallyl aldehyde. cis-3-Chloro-2-propene-1-ol + NAD+ <=> cis-3-Chloroallyl aldehyde + NADH + H+ (R05234, EC 1.1.1.1). Catalysed by S-(hydroxymethyl)glutathione dehydrogenase / alcohol dehydrogenase: RC58_16230; alcohol dehydrogenase, propanol-preferring: RC58_11280.
* cis-3-Chloroallyl aldehyde => cis-3-Chloroacrylic acid. cis-3-Chloroallyl aldehyde + H2O <=> cis-3-Chloroacrylic acid + 2 H+ (R05238, EC 1.2.1.3). Catalysed by aldehyde dehydrogenase (NAD+): RC58_00520, RC58_00975, RC58_01240, RC58_06115, RC58_07375, RC58_15390, RC58_16195.

The pathway described above: Chloroalkane and chloroalkene degradation - Mycobacterium avium subsp. paratuberculosis E1
KEGG pathway mavi00625
Class: Metabolism > Xenobiotics biodegradation and metabolism
